AGORA2 Blautia torques ERR2221189: O-glycan degradation
Organism: Blautia torques ERR2221189
15 reactions.

1. Beta-galactosidase, mucin-type O-glycans, extracellular, EC 3.2.1.23
   F1alpha + H2O => Core 6 + D-Galactose  (extracellular space)

2. N-acetylglucosaminidase, mucin-type O-glycans, extracellular, EC 3.2.1.49
   Core 6 + H2O => Tn antigen + N-acetyl-D-glucosamine  (extracellular space)

3. N-acetylgalactosaminidase, mucin-type O-glycans, extracellular, EC 3.2.1.49
   Tn antigen + H2O => protein-linked serine or threonine residue (O-glycosylation site) + N-acetyl-D-galactosamine  (extracellular space)

4. Beta-galactosidase, mucin-type O-glycans, extracellular, EC 3.2.1.23
   Core 8 + H2O => Tn antigen + D-Galactose  (extracellular space)

5. N-acetylgalactosaminidase, mucin-type O-glycans, extracellular, EC 3.2.1.49
   Core 5 + H2O => Tn antigen + N-acetyl-D-galactosamine  (extracellular space)

6. N-acetylgalactosaminidase, mucin-type O-glycans, extracellular, EC 3.2.1.49
   Core 7 + H2O => Tn antigen + N-acetyl-D-galactosamine  (extracellular space)

7. N-acetylglucosaminidase, mucin-type O-glycans, extracellular, EC 3.2.1.49
   GlcNAc-alpha-1,4-Core 2 + H2O => N-acetyl-D-glucosamine + Core 2  (extracellular space)

8. N-acetylglucosaminidase, mucin-type O-glycans, extracellular, EC 3.2.1.49
   Core 2 + H2O => T antigen (core 1) + N-acetyl-D-glucosamine  (extracellular space)

9. Beta-galactosidase, mucin-type O-glycans, extracellular, EC 3.2.1.23
   T antigen (core 1) + H2O => Tn antigen + D-Galactose  (extracellular space)

10. N-acetylglucosaminidase, mucin-type O-glycans, extracellular, EC 3.2.1.49
   GlcNAc-alpha-1,4-Core 1 + H2O => T antigen (core 1) + N-acetyl-D-glucosamine  (extracellular space)

11. N-acetylglucosaminidase, mucin-type O-glycans, extracellular, EC 3.2.1.49
   Core 4 + H2O => N-acetyl-D-glucosamine + Core 3  (extracellular space)

12. N-acetylglucosaminidase, mucin-type O-glycans, extracellular, EC 3.2.1.49
   Core 3 + H2O => Tn antigen + N-acetyl-D-glucosamine  (extracellular space)

13. Sialidase, mucin-type O-glycans, extracellular, EC 3.2.1.18
   H2O + sialyl-Tn antigen => Tn antigen + N-acetylneuraminate  (extracellular space)

14. Sialidase, mucin-type O-glycans, extracellular, EC 3.2.1.18
   disialyl-T antigen + H2O => N-acetylneuraminate + sialyl-T antigen  (extracellular space)

15. Sialidase, mucin-type O-glycans, extracellular, EC 3.2.1.18
   H2O + sialyl-T antigen => T antigen (core 1) + N-acetylneuraminate  (extracellular space)